One subsystem of Model Exported from COBRA Toolbox (bossben/Virginia-iGEM-2019), a genome-scale metabolic model of Escherichia coli str. K-12 substr. MG1655: 1 reaction.

Boundary reactions, cytoplasm, leaves the system: (3R)-hydroxybutanoate.

Subsystem: Demand